One subsystem of buteonis_protein (tomstoten/bionetwork_project), a genome-scale metabolic model of an organism or community that the file does not name: 4 reactions and 1 gene.
The model file names no subsystems; reactions are grouped by the subsystem or pathway that their identifiers have in BiGG, VMH, KEGG or MetaCyc, so a group may be only a fragment of its pathway.
Gene identifiers with a prefix, such as mclo:DK849_02335, appear to be sequence matches in KEGG and can belong to other species.

1. Imidazole acetaldehyde:NAD+ oxidoreductase, EC 1.2.1.3
   Imidazole acetaldehyde + H2O + NAD ⇌ 4-Imidazoleacetate + NADH + 2 H+  (cytosol)
   Genes: mclo:DK849_02335

2. 1-(5-phospho-D-ribosyl)-AMP 1,6-hydrolase, EC 3.5.4.19
   H2O + Phosphoribosyl-AMP ⇌ phosphoribosylformiminoaicar-phosphate  (cytosol)

3. N-(5'-Phospho-D-Ribosylformimino)-5-Amino-1- (5''-Phospho-D-Ribosyl)-4-Imidazolecarboxamide Ketol-Isomerase, EC 5.3.1.16
   phosphoribosylformiminoaicar-phosphate ⇌ phosphoribulosylformimino-AICAR-phosphate  (cytosol)

4. L-Histidine Carboxy-Lyase (Histamine-Forming), EC 4.1.1.22, 4.1.1.28
   H+ + L-Histidine → Histamine + CO2  (cytosol)

Subsystem: Histidine metabolism